Cardiolipin Biosynthesis CL(a-13:0/a-15:0/a-13:0/i-21:0) (SMP0044000, PW044904)

Organism: Homo sapiens
Category: Disease

Summary
Cardiolipin (CL) is an important component of the inner mitochondrial membrane where it constitutes about 20% of the total lipid composition. It is essential for the optimal function of numerous enzymes that are involved in mitochondrial energy metabolism. (Wikipedia) Cardiolipin biosynthesis occurs mainly in the mitochondria, but there also exists an alternative synthesis route for CDP-diacylglycerol that takes place in the endoplasmic reticulum. This second route may supplement this pathway. All membrane-localized enzymes are coloured dark green in the image. First, dihydroxyacetone phosphate (or glycerone phosphate) from glycolysis is used by the cytosolic enzyme glycerol-3-phosphate dehydrogenase [NAD(+)] to synthesize sn-glycerol 3-phosphate. Second, the mitochondrial outer membrane enzyme glycerol-3-phosphate acyltransferase esterifies an acyl-group to the sn-1 position of sn-glycerol 3-phosphate to form 1-acyl-sn-glycerol 3-phosphate (lysophosphatidic acid or LPA). Third, the enzyme 1-acyl-sn-glycerol-3-phosphate acyltransferase converts LPA into phosphatidic acid (PA or 1,2-diacyl-sn-glycerol 3-phosphate) by esterifying an acyl-group to the sn-2 position of the glycerol backbone. PA is then transferred to the inner mitochondrial membrane to continue cardiolipin synthesis. Fourth, magnesium-dependent phosphatidate cytidylyltransferase catalyzes the conversion of PA into CDP-diacylglycerol. Fifth, CDP-diacylglycerol--glycerol-3-phosphate 3-phosphatidyltransferase synthesizes phosphatidylglycerophosphate (PGP). Sixth, phosphatidylglycerophosphatase and protein-tyrosine phosphatase dephosphorylates PGP to form phosphatidylglycerol (PG). Last, cardiolipin synthase catalyzes the synthesis of cardiolipin by transferring a phosphatidyl group from a second CDP-diacylglycerol to PG. It requires a divalent metal cation cofactor. Newly synthesized cardiolipins undergo remodeling, a process carried out by the enzyme tafazzin. A mutated tafazzin gene disrupts this post-synthetic remodeling and causes Barth syndrome (BTHS), an X-linked human disease (PMID: 16973164). BTHS patients seem to lack acyl specificity and consequently, many potential cardiolipin species can exist (PMID: 16226238).

Proteins
Phosphatidate cytidylyltransferase 2 (CDS2, O95674); Cardiolipin synthase (CRLS1, Q9UJA2); CDP-diacylglycerol--glycerol-3-phosphate 3-phosphatidyltransferase, mitochondrial (PGS1, Q32NB8); Glycerol-3-phosphate acyltransferase 1, mitochondrial (GPAM, Q9HCL2); Glycerol-3-phosphate dehydrogenase [NAD(+)], cytoplasmic (GPD1, P21695); Phosphatidylglycerophosphatase and protein-tyrosine phosphatase 1 (PTPMT1, Q8WUK0); 1-acyl-sn-glycerol-3-phosphate acyltransferase epsilon (AGPAT5, Q9NUQ2)

Metabolites
Anteisopentadecanoyl-CoA; Anteisotridecanoyl-CoA; CDP-DG(a-13:0/a-15:0); CDP-DG(a-13:0/i-21:0); CL(a-13:0/a-15:0/a-13:0/i-21:0); Coenzyme A; Cytidine monophosphate; Cytidine triphosphate; Dihydroxyacetone phosphate; Glycerol 3-phosphate; Hydrogen Ion; LPA(a-13:0/0:0); NAD; NADH; PA(a-13:0/a-15:0); PG(a-13:0/a-15:0); PGP(a-13:0/a-15:0); Phosphate; Pyrophosphate; Water

Reactions
1. NADH + Dihydroxyacetone phosphate + Hydrogen Ion => NAD + Glycerol 3-phosphate; catalysed by Glycerol-3-phosphate dehydrogenase [NAD(+)], cytoplasmic (GPD1)
2. Anteisotridecanoyl-CoA + Glycerol 3-phosphate => Coenzyme A + LPA(a-13:0/0:0); catalysed by Glycerol-3-phosphate acyltransferase 1, mitochondrial (GPAM)
3. Anteisopentadecanoyl-CoA + LPA(a-13:0/0:0) => Coenzyme A + PA(a-13:0/a-15:0); catalysed by 1-acyl-sn-glycerol-3-phosphate acyltransferase epsilon (AGPAT5)
4. Cytidine triphosphate + PA(a-13:0/a-15:0) => CDP-DG(a-13:0/a-15:0) + Pyrophosphate; catalysed by Phosphatidate cytidylyltransferase 2 (CDS2); EC 2.7.7.41
5. CDP-DG(a-13:0/a-15:0) + Glycerol 3-phosphate => Cytidine monophosphate + PGP(a-13:0/a-15:0); catalysed by CDP-diacylglycerol--glycerol-3-phosphate 3-phosphatidyltransferase, mitochondrial (PGS1); EC 2.7.8.5
6. Water + PGP(a-13:0/a-15:0) => PG(a-13:0/a-15:0) + Phosphate; catalysed by Phosphatidylglycerophosphatase and protein-tyrosine phosphatase 1 (PTPMT1)
7. PG(a-13:0/a-15:0) + CDP-DG(a-13:0/i-21:0) => Cytidine monophosphate + CL(a-13:0/a-15:0/a-13:0/i-21:0); catalysed by Cardiolipin synthase (CRLS1)

Linked pathways
Glycolysis via Dihydroxyacetone phosphate

References
PMID 16678169, PMID 21173190, PMID 22409430, PMID 18238778, PMID 16460752, PMID 24549054, PMID 7772607, PMID 14702039, PMID 17974005